NAD Metabolism in Serratia rubidaea 1122
Subsystem of EMBL GEMs Serratia rubidaea 1122, a genome-scale metabolic model of Serratia rubidaea 1122. It holds 5 reactions and 3 genes.
The model file names no subsystems; reactions are grouped by the subsystem or pathway that their identifiers have in BiGG, VMH, KEGG or MetaCyc, so a group may be only a fragment of its pathway.

reaction | equation | compartment | EC | gene rule | PMID
Nicotinate-mononucleotide adenylyltransferase | ATP + Deamino-NAD+ + L-Glutamine + H2O => AMP + L-Glutamate + H+ + NAD+ + Diphosphate | cytosol | 6.3.5.1 | I6G83_RS01070 [WP_015673435_1] | -
NMN synthetase | H+ + Nicotinamide + 5-Phospho-alpha-D-ribose 1-diphosphate => NMN + Diphosphate | cytosol | 2.4.2.12 | WP_061321958.1 | -
Nicotinamide ribonucleotide phosphohydrolase | H2O + NMN => Phosphate + N Ribosylnicotinamide C11H15N2O5 | cytosol | 3.1.3.5 | sucC [WP_054305987_1] | -
Nucleotide phosphatase | H+ + Nicotinate + Alpha-D-Ribose 1-phosphate => Phosphate + Nicotinate D-ribonucleoside | cytosol | 2.4.2.1 | - | -
Nicotinate D-ribonucleotide synthase (ATP) | ATP + Nicotinate D-ribonucleoside => ADP + H+ + Nicotinate D-ribonucleotide | cytosol | 2.7.1.173 | sucC [WP_054305987_1] | -

Genes: I6G83_RS01070, sucC, WP_061321958.1